CoA synthesis in Escherichia coli P0302308 10
Subsystem of AGORA2 Escherichia coli P0302308 10, a genome-scale metabolic model of Escherichia coli P0302308 10, version 2.01. It holds 12 reactions and 10 genes.

- 3-methyl-2-oxobutanoate + H2O + 5,10-Methylenetetrahydrofolate → 2-Dehydropantoate + 5,6,7,8-Tetrahydrofolate in the cytosol. 3-methyl-2-oxobutanoate hydroxymethyltransferase (EC 2.1.2.11), encoded by 1116158.3.148.peg. MetaNetX MNXR3626.
- 2-Dehydropantoate + H+ + NADPH → NADP+ + (R)-Pantoate in the cytosol. 2-dehydropantoate 2-reductase (EC 1.1.1.169), encoded by 1116158.3.486.peg.
- beta-alanine + ATP + (R)-Pantoate → AMP + H+ + (R)-Pantothenate + Diphosphate in the cytosol. pantothenate synthase (EC 6.3.2.1), encoded by 1116158.3.147.peg. MetaNetX MNXR4088.
- ATP + (R)-Pantothenate → D-4-Phosphopantothenate + ADP + H+ in the cytosol. Pantothenate Kinase (EC 2.7.1.33), encoded by 1116158.3.3588_7.peg. Rhea 16376; KEGG R03018; MetaNetX MNXR103050.
- D-4-Phosphopantothenate + ATP + L-cysteine → N-((R)-4-Phosphopantothenoyl)-L-cysteine + AMP + H+ + Diphosphate in the cytosol. Phosphopantothenate-Cysteine Ligase (EC 6.3.2.-, 6.3.2.5), encoded by ECP030230810_RS05610. Rhea 25159; KEGG R04230; MetaNetX MNXR103120.
- N-((R)-4-Phosphopantothenoyl)-L-cysteine + H+ → CO2 + Pantetheine 4-phosphate in the cytosol. Phosphopantothenoylcysteine Decarboxylase (EC 4.1.1.36), encoded by 1116158.3.3997.peg. Rhea 16796; KEGG R03269; MetaNetX MNXR103098.
- ATP + H+ + Pantetheine 4-phosphate → Dephospho-CoA + Diphosphate in the cytosol. Phosphopantetheine Adenylyltransferase (Ec 2.7.7.3), encoded by 1116158.3.3992_15.peg. MetaNetX MNXR4514.
- ATP + Dephospho-CoA → ADP + CoA + H+ in the cytosol. Dephospho Coenzyme A Kinase (EC 2.7.1.24), encoded by 1116158.3.100_12.peg. Rhea 18248; KEGG R00130; MetaNetX MNXR97762.
- ATP + pantetheine ⇌ ADP + H+ + Pantetheine 4-phosphate in the cytosol. ATP:Pantothenate 4-Phosphotransferase (EC 2.7.1.33), encoded by 1116158.3.3588_7.peg. MetaNetX MNXR5843.
- D-4-Phosphopantothenate + CTP + L-cysteine → N-((R)-4-Phosphopantothenoyl)-L-cysteine + CMP + H+ + Diphosphate in the cytosol. (R)-4-Phosphopantothenate:L-Cysteine Ligase Ec:6.3.2.5, encoded by 1116158.3.3997.peg. MetaNetX MNXR4400.
- apoprotein + CoA → acyl carrier protein + H+ + adenosine 3,5-bismonophosphate(4-) in the cytosol. acyl-carrier protein synthase (EC 2.7.8.7), encoded by ECP030230810_RS11235. MetaNetX MNXR81542.
- acyl carrier protein + H2O → apoprotein + H+ + Pantetheine 4-phosphate in the cytosol. [acyl-carrier-protein] phosphodiesterase (EC 3.1.4.14), encoded by ECP030230810_RS22030. MetaNetX MNXR81549.